ROS detoxification in Homo sapiens
Subsystem of blankName (QuantitativeBiology/ai-hackathon-humangem), a genome-scale metabolic model of Homo sapiens. It holds 10 reactions and 4 genes.

- 2 H+ + 2 O2- -> H2O2 + O2 in the cytosol. superoxide:superoxide oxidoreductase (EC 1.15.1.1), encoded by SOD3 or SOD2 or SOD1. PMID 17603022, 6240978, 7876265.
- 2 H2O2 -> 2 H2O + O2 in the cytosol. hydrogen-peroxide:hydrogen-peroxide oxidoreductase (EC 1.11.1.6), encoded by CAT. PMID 12054464, 1657986.
- 2 H2O2 -> 2 H2O + O2 in the mitochondria. hydrogen-peroxide:hydrogen-peroxide oxidoreductase (EC 1.11.1.6), encoded by CAT. PMID 12054464, 1657986.
- bilirubin + bilirubin-bisglucuronoside -> 2 bilirubin-monoglucuronoside in the endoplasmic reticulum. bilirubin-glucuronoside:bilirubin-glucuronoside D-glucuronosyltransferase (EC 2.4.1.95), no gene assigned.
- hydroxide <-> hydroxyl radical in the cytosol. MAR06608, no gene assigned.
- 2 H+ + 2 O2- -> H2O2 + O2 in the extracellular. superoxide:superoxide oxidoreductase (EC 1.15.1.1), encoded by SOD3.
- 2 H+ + 2 O2- -> H2O2 + O2 in the mitochondria. superoxide:superoxide oxidoreductase (EC 1.15.1.1), encoded by SOD2.
- 2 H+ + 2 O2- -> H2O2 + O2 in the nucleus. superoxide:superoxide oxidoreductase (EC 1.15.1.1), encoded by SOD1.
- 2 H+ + 2 O2- -> H2O2 + O2 in the peroxisome. superoxide:superoxide oxidoreductase (EC 1.15.1.1), encoded by SOD1.
- 2 H2O2 -> 2 H2O + O2 in the endoplasmic reticulum. Catalase, no gene assigned.

Genes: SOD3, SOD2, SOD1, CAT